CoA synthesis in Acinetobacter radioresistens DSM 6976
Subsystem of AGORA2 Acinetobacter radioresistens DSM 6976, a genome-scale metabolic model of Acinetobacter radioresistens DSM 6976, version 2.01. It holds 12 reactions and 10 genes.

1. acyl-carrier protein synthase, EC 2.7.8.7
   apoprotein + CoA => acyl carrier protein + H+ + adenosine 3,5-bismonophosphate(4-)  (cytosol)

2. ATP:Pantothenate 4-Phosphotransferase, EC 2.7.1.33
   ATP + pantetheine <=> ADP + H+ + Pantetheine 4-phosphate  (cytosol)
   Genes: 981334.4.2313_9.peg

3. Phosphopantetheine Adenylyltransferase (Ec 2.7.7.3)
   ATP + H+ + Pantetheine 4-phosphate => Dephospho-CoA + Diphosphate  (cytosol)
   Genes: 981334.4.1244_15.peg

4. Dephospho Coenzyme A Kinase, EC 2.7.1.24
   ATP + Dephospho-CoA => ADP + CoA + H+  (cytosol)
   Genes: 981334.4.1990_12.peg

5. 2 dehydropantoate formaldehyde lyase 3 methyl 2 oxobutanoate forming
   2-Dehydropantoate <=> 3-methyl-2-oxobutanoate + formaldehyde  (cytosol)
   Genes: F939_RS08205

6. 3-methyl-2-oxobutanoate hydroxymethyltransferase, EC 2.1.2.11
   3-methyl-2-oxobutanoate + H2O + 5,10-Methylenetetrahydrofolate => 2-Dehydropantoate + 5,6,7,8-Tetrahydrofolate  (cytosol)
   Genes: 981334.4.320.peg

7. 2 dehydropantoate 2 reductase, EC 1.1.1.169
   2-Dehydropantoate + H+ + NADPH <=> NADP+ + (R)-Pantoate  (cytosol)
   Genes: F939_RS02855 or WP_005016389.1

8. pantothenate synthase, EC 6.3.2.1
   beta-alanine + ATP + (R)-Pantoate => AMP + H+ + (R)-Pantothenate + Diphosphate  (cytosol)
   Genes: 981334.4.319.peg

9. Pantothenate Kinase, EC 2.7.1.33
   ATP + (R)-Pantothenate => D-4-Phosphopantothenate + ADP + H+  (cytosol)
   Genes: 981334.4.2313_9.peg

10. Phosphopantothenate-Cysteine Ligase, EC 6.3.2.-, 6.3.2.5
   D-4-Phosphopantothenate + ATP + L-cysteine => N-((R)-4-Phosphopantothenoyl)-L-cysteine + AMP + H+ + Diphosphate  (cytosol)
   Genes: F939_RS00400

11. Phosphopantothenoylcysteine Decarboxylase, EC 4.1.1.36
   N-((R)-4-Phosphopantothenoyl)-L-cysteine + H+ => CO2 + Pantetheine 4-phosphate  (cytosol)
   Genes: 981334.4.2556.peg

12. (R)-4-Phosphopantothenate:L-Cysteine Ligase Ec:6.3.2.5
   D-4-Phosphopantothenate + CTP + L-cysteine => N-((R)-4-Phosphopantothenoyl)-L-cysteine + CMP + H+ + Diphosphate  (cytosol)
   Genes: 981334.4.2556.peg

Genes: F939_RS08205, 981334.4.1990_12.peg, F939_RS02855, WP_005016389.1, 981334.4.320.peg, 981334.4.319.peg, 981334.4.2313_9.peg, 981334.4.2556.peg, F939_RS00400, 981334.4.1244_15.peg